One subsystem of AGORA2 Mycobacterium abscessus 3A 0731, a genome-scale metabolic model of Mycobacterium abscessus 3A 0731, version 2.01: 11 reactions and 12 genes.
Reactions are grouped by the subsystem they have in other AGORA2 strains.

1. 4-hydroxy-tetrahydrodipicolinate synthase
   L-Aspartate 4-semialdehyde + Pyruvate <=> 4-hydroxy-tetrahydrodipicolinate + H2O + H+  (cytoplasm)
   Genes: 1001718.3.3316.peg or 1001718.3.872.peg

2. 4-hydroxy-tetrahydrodipicolinate reductase
   4-hydroxy-tetrahydrodipicolinate + H+ + NADH <=> H2O + NAD+ + 2,3,4,5-Tetrahydrodipicolinate  (cytoplasm)
   Genes: 1001718.3.3327.peg

3. tetrahydrodipicolinate succinylase, EC 2.3.1.117
   H2O + Succinyl-CoA + 2,3,4,5-Tetrahydrodipicolinate => CoA + N-Succinyl-2-L-amino-6-oxoheptanedioate  (cytoplasm)
   Genes: 1001718.3.1246.peg

4. succinyldiaminopimelate transaminase, EC 2.6.1.17
   2-Oxoglutarate + N-Succinyl-LL-2,6-diaminoheptanedioate <=> L-glutamate + N-Succinyl-2-L-amino-6-oxoheptanedioate  (cytoplasm)
   Genes: 1001718.3.1239_9.peg

5. Acetyl-L,L-diaminopimelate aminotransferase, EC 2.6.1.-
   2-Oxoglutarate + N6-Acetyl-LL-2,6-diaminoheptanedioate <=> N Acetyl L 2 amino 6 oxopimelate + L-glutamate  (cytoplasm)
   Genes: 1001718.3.5091.peg

6. N-acetyl-L,L-diaminopimelate deacetylase, EC 3.5.1.47
   H2O + N6-Acetyl-LL-2,6-diaminoheptanedioate <=> LL-2,6-Diaminoheptanedioate + Acetate  (cytoplasm)
   Genes: 1001718.3.3273_17.peg

7. diaminopimelate epimerase, EC 5.1.1.7
   LL-2,6-Diaminoheptanedioate <=> meso-2,6-Diaminoheptanedioate  (cytoplasm)
   Genes: HJ74_RS10260

8. L-Lysine:oxygen 2-oxidoreductase (decarboxylating)
   L-lysine + O2 => 5-Aminopentanamide + CO2 + H2O  (cytoplasm)
   Genes: HJ74_RS22840

9. 5-Aminopentanamide amidohydrolase, EC 3.5.1.30
   5-Aminopentanamide + H2O => 5-Aminopentanoate + Ammonium  (cytoplasm)
   Genes: HJ74_RS22835

10. lysine decarboxylase, EC 4.1.1.18
   H+ + L-lysine => 1,5-Diaminopentane + CO2  (cytoplasm)
   Genes: HJ74_RS14100

11. succinyl-diaminopimelate desuccinylase, EC 3.5.1.18
   H2O + N-Succinyl-LL-2,6-diaminoheptanedioate => LL-2,6-Diaminoheptanedioate + Succinate  (cytoplasm)
   Genes: 1001718.3.1247.peg

Subsystem: Lysine metabolism